GCA_900200035.1 (dienerlab/2026_strain_course): D-glucarate degradation I
Organism: an organism or community that the file does not name
7 reactions and 11 genes.

1. D-Glucarate hydro-lyase (rxn01989_c0), EC 4.2.1.40
   D-Glucarate → H2O + 5-Dehydro-4-deoxy-D-glucarate  (cytosol)
   Genes: FZTC01000012_1_226 or FZTC01000012_1_227
   KEGG R02752; MetaNetX MNXR100220

2. 5-Dehydro-4-deoxy-D-glucarate tartronate-semialdehyde-lyase (rxn01990_c0), EC 4.1.2.20
   5-Dehydro-4-deoxy-D-glucarate ⇌ Pyruvate + Tartronate semialdehyde  (cytosol)
   Genes: FZTC01000014_1_72 or FZTC01000022_1_163 or FZTC01000045_1_4
   KEGG R02754; MetaNetX MNXR100219

3. rxn02346 (rxn02346_c0), EC 4.1.2.20
   Pyruvate + Tartronate semialdehyde ⇌ 2-Dehydro-3-deoxy-D-glucarate  (cytosol)
   Genes: FZTC01000014_1_72 or FZTC01000022_1_163 or FZTC01000045_1_4
   KEGG R03277; MetaNetX MNXR108070

4. (R)-Glycerate:NAD+ oxidoreductase (rxn01280_c0), EC 1.1.1.60
   H+ + Tartronate semialdehyde + NADH → NAD + Glycerate  (cytosol)
   Genes: FZTC01000015_1_322 or FZTC01000045_1_3
   KEGG R01745; MetaNetX MNXR100682

5. ATP:(R)-glycerate 2-phosphotransferase (rxn08647_c0), EC 2.7.1.165
   ATP + Glycerate → H+ + ADP + 2-Phospho-D-glycerate  (cytosol)
   Genes: FZTC01000012_1_225 or FZTC01000015_1_327 or FZTC01000034_1_33 or FZTC01000045_1_2
   KEGG R08572; MetaNetX MNXR100329

6. (R)-Glycerate:NADP+ oxidoreductase (rxn01281_c0), EC 1.1.1.60
   H+ + Tartronate semialdehyde + NADPH → NADP + Glycerate  (cytosol)
   Genes: FZTC01000015_1_322 or FZTC01000045_1_3
   KEGG R01747; MetaNetX MNXR107151

7. D-glucarate hydro-lyase (rxn07845_c0), EC 4.2.1.40
   D-Glucarate → H2O + 2-Dehydro-3-deoxy-D-glucarate  (cytosol)
   Genes: FZTC01000012_1_226 or FZTC01000012_1_227
   KEGG R08056; MetaNetX MNXR111637